One subsystem of AGORA 1.03 Solobacterium moorei F0204, a genome-scale metabolic model of Solobacterium moorei F0204: 11 reactions and 10 genes.

1. adenylsuccinate lyase, EC 4.3.2.2
   N6-(1,2-Dicarboxyethyl)-AMP <-> AMP + Fumarate  (cytosol)
   Genes: 706433.3.peg.904

2. adenylosuccinate lyase, EC 4.3.2.2
   (S)-2-[5-Amino-1-(5-phospho-D-ribosyl)imidazole-4-carboxamido]succinate <-> 5-Amino-1-(5-Phospho-D-ribosyl)imidazole-4-carboxamide + Fumarate  (cytosol)
   Genes: 706433.3.peg.904

3. Phosphoribosylaminoimidazolecarboxamide Formyltransferase, EC 2.1.2.3
   10-Formyltetrahydrofolate + 5-Amino-1-(5-Phospho-D-ribosyl)imidazole-4-carboxamide <-> 5-Formamido-1-(5-phospho-D-ribosyl)imidazole-4-carboxamide + 5,6,7,8-Tetrahydrofolate  (cytosol)
   Genes: 706433.3.peg.121

4. IMP Cyclohydrolase, EC 2.1.2.3, 3.5.4.10
   H2O + IMP <-> 5-Formamido-1-(5-phospho-D-ribosyl)imidazole-4-carboxamide  (cytosol)
   Genes: 706433.3.peg.120 or 706433.3.peg.121

5. Glutamine Phosphoribosyldiphosphate Amidotransferase, EC 2.4.2.14
   L-glutamine + H2O + 5-Phospho-alpha-D-ribose 1-diphosphate -> L-glutamate(1-) + Diphosphate + 5-Phospho-beta-D-ribosylamine  (cytosol)
   Genes: 706433.3.peg.117

6. phosphoribosylglycinamide synthetase
   ATP + Glycine + 5-Phospho-beta-D-ribosylamine -> ADP + N1-(5-Phospho-D-ribosyl)glycinamide + H+ + phosphate  (cytosol)
   Genes: 706433.3.peg.122

7. phosphoribosylglycinamide formyltransferase, irreversible
   10-Formyltetrahydrofolate + N1-(5-Phospho-D-ribosyl)glycinamide -> N2-Formyl-N1-(5-phospho-D-ribosyl)glycinamide + H+ + 5,6,7,8-Tetrahydrofolate  (cytosol)
   Genes: 706433.3.peg.119

8. Phosphoribosylformylglycinamidine Synthase, EC 6.3.5.3
   ATP + N2-Formyl-N1-(5-phospho-D-ribosyl)glycinamide + L-glutamine + H2O -> ADP + 2-(Formamido)-N1-(5-phospho-D-ribosyl)acetamidine + L-glutamate(1-) + H+ + phosphate  (cytosol)
   Genes: 706433.3.peg.123

9. phosphoribosylaminoimidazole synthase, EC 6.3.3.1
   ATP + 2-(Formamido)-N1-(5-phospho-D-ribosyl)acetamidine -> ADP + 5-amino-1-(5-phospho-D-ribosyl)imidazole + 2 H+ + phosphate  (cytosol)
   Genes: 706433.3.peg.118

10. Phosphoribosylaminoimidazole carboxylase
   5-amino-1-(5-phospho-D-ribosyl)imidazole + ATP + Bicarbonate -> 5-amino-1-(5-phospho-D-ribosyl)imidazole-4-carboxylate + ADP + H+ + phosphate  (cytosol)
   Genes: 706433.3.peg.116

11. phosphoribosylaminoimidazolesuccinocarboxamide synthase, EC 6.3.2.6
   5-amino-1-(5-phospho-D-ribosyl)imidazole-4-carboxylate + L-aspartate(1-) + ATP -> (S)-2-[5-Amino-1-(5-phospho-D-ribosyl)imidazole-4-carboxamido]succinate + ADP + H+ + phosphate  (cytosol)
   Genes: 706433.3.peg.525

Subsystem: Purine synthesis